A KEGG organism pathway
Organism: Mycobacterium tuberculosis variant africanum (Prokaryotes > Bacteria > Actinomycetota > Mycobacterium)
The steps and any description are KEGG's general ones. This genome's genes are matched to them by orthology.

Reaction sequence 1:
Step 1: Sulfate <=> Adenylyl sulfate. ATP + Sulfate <=> Diphosphate + Adenylyl sulfate (R00529, EC 2.7.7.4). Catalysed by bifunctional enzyme CysN/CysC: cysN (MAF_13070); sulfate adenylyltransferase subunit 2: cysD (MAF_13060).
Step 2: Adenylyl sulfate => 3'-Phosphoadenylyl sulfate. ATP + Adenylyl sulfate <=> ADP + 3'-Phosphoadenylyl sulfate (R00509, EC 2.7.1.25). Catalysed by bifunctional enzyme CysN/CysC: cysN.
Step 3: 3'-Phosphoadenylyl sulfate => Sulfite. Thioredoxin + 3'-Phosphoadenylyl sulfate <=> Thioredoxin disulfide + Sulfite + Adenosine 3',5'-bisphosphate (R02021, EC 1.8.4.8). Catalysed by phosphoadenosine phosphosulfate reductase: cysH (MAF_24060).
Step 4: Sulfite <=> Hydrogen sulfide. Hydrogen sulfide + 6 Oxidized ferredoxin + 3 H2O <=> Sulfite + 6 Reduced ferredoxin + 6 H+ (R00859, EC 1.8.7.1). Catalysed by sulfite reductase (ferredoxin): nirA (MAF_24050).

Reaction sequence 2:
Step 1: L-Serine => O-Acetyl-L-serine. L-Serine + Acetyl-CoA <=> O-Acetyl-L-serine + CoA (R00586, EC 2.3.1.30). Catalysed by serine O-acetyltransferase: cysE (MAF_23480).
Step 2: O-Acetyl-L-serine + Hydrogen sulfide => L-Cysteine. O-Acetyl-L-serine + Hydrogen sulfide <=> L-Cysteine + Acetate (R00897, EC 2.5.1.47). Catalysed by cysteine synthase: cysK1 (MAF_23470), MAF_36920.

Further reactions:
* 3'-Phosphoadenylyl sulfate => Adenylyl sulfate. 3'-Phosphoadenylyl sulfate + H2O <=> Adenylyl sulfate + Orthophosphate (R00508, EC 3.1.3.7). Catalysed by 3'(2'), 5'-bisphosphate nucleotidase: cysQ (MAF_21430); bifunctional oligoribonuclease and PAP phosphatase NrnA: MAF_28420.
* Sulfite => Sulfate. Sulfite + Oxygen + H2O <=> Sulfate + Hydrogen peroxide (R00533, EC 1.8.3.1). Catalysed by sulfite oxidase: MAF_17760.
* O-Succinyl-L-homoserine + Hydrogen sulfide => Succinate + L-Homocysteine. O-Succinyl-L-homoserine + Hydrogen sulfide <=> L-Homocysteine + Succinate (R01288, EC 2.5.1.48, 2.5.1.-). Catalysed by cystathionine gamma-synthase: metB (MAF_10920); O-succinylhomoserine sulfhydrylase: metZ (MAF_03930).
* Hydrogen sulfide => Polysulfide. n Hydrogen sulfide + n Quinone <=> Polysulfide + n Hydroquinone (R10152, EC 1.8.5.4). Catalysed by sulfide:quinone oxidoreductase: MAF_03330.
* Methanethiol => Dimethyl sulfide. S-Adenosyl-L-methionine + Methanethiol <=> S-Adenosyl-L-homocysteine + Dimethyl sulfide (R11546, EC 2.1.1.334). Catalysed by methanethiol S-methyltransferase: MAF_32490.
* Thiosulfate => Sulfite. Thiosulfate + Cyanide ion <=> Sulfite + Thiocyanate (R01931, EC 2.8.1.1). Catalysed by thiosulfate/3-mercaptopyruvate sulfurtransferase: cysA2 (MAF_08250), sseB (MAF_22990), cysA3 (MAF_31240), sseA (MAF_32940).
* L-Homoserine => O-Succinyl-L-homoserine. Succinyl-CoA + L-Homoserine <=> CoA + O-Succinyl-L-homoserine (R01777, EC 2.3.1.46). Catalysed by homoserine O-acetyltransferase/O-succinyltransferase: metA (MAF_33570).

Other genes on the map:
* subI (MAF_24140): putative sulfate-binding lipoprotein SUBI [K23163]
* cysT (MAF_24130): putative sulfate-transport integral membrane protein ABC transporter CYST [K02046]
* cysW (MAF_24120): putative sulfate-transport integral membrane protein ABC transporter CYSW [K02047]
* cysA1 (MAF_24110): putative sulfate-transport ATP-binding protein ABC transporter CYSA1 [K02045; EC 7.3.2.3]

Name of this pathway: Sulfur metabolism - Mycobacterium tuberculosis variant africanum
KEGG pathway maf00920
Class: Metabolism > Energy metabolism

Modules complete in this genome:
* Cysteine biosynthesis, serine => cysteine (M00021)
* Assimilatory sulfate reduction, sulfate => H2S (M00176)
